AGORA2 Enterococcus faecalis ERV65: Selenoamino acid metabolism
Organism: Enterococcus faecalis ERV65
5 reactions and 7 genes.

1. Cystathionine Gamma-Lyase, EC 4.4.1.1
   H2O + selenomethionine <-> 2-Oxobutanoate + Methaneselenol + Ammonium  (cytosol)
   Genes: 1134794.3.2229.peg

2. Se-Adenosylselenohomocysteine Hydrolase, EC 3.3.1.1
   H2O + Se-Adenosylselenohomocysteine -> Adenosine + Selenohomocysteine  (cytosol)
   Genes: WP_002383189.1 or HMPREF1337_RS13680

3. Selanocystathionine Beta-Synthase, EC 4.2.1.22
   Selenohomocysteine + L-serine -> H2O + Selenocystathionine  (cytosol)
   Genes: HMPREF1337_RS15095

4. Selenophosphate Synthase, EC 2.7.9.3
   ATP + H2O + Selenide -> AMP + phosphate + Selenophosphate  (cytosol)
   Genes: HMPREF1337_RS07385

5. selenocysteine synthase, EC 2.9.1.1
   Selenophosphate + L-Seryl-tRNA(Sec) -> H+ + phosphate + L-Selenocysteinyl-tRNA(Sec)  (cytosol)
   Genes: WP_002382646.1 or HMPREF1337_RS07145

Genes: 1134794.3.2229.peg, WP_002383189.1, HMPREF1337_RS13680, WP_002382646.1, HMPREF1337_RS07145, HMPREF1337_RS15095, HMPREF1337_RS07385